One subsystem of GCA_002222615.2 (dienerlab/2026_strain_course), a genome-scale metabolic model of an organism or community that the file does not name: 3 reactions and 7 genes.

reaction | equation | compartment | EC | gene rule | PMID
malonyl-CoA carboxy-lyase (acetyl-CoA-forming) | H+ + Malonyl-CoA => CO2 + Acetyl-CoA | cytosol | 4.1.1.9 | CP022412_2_421 or CP022412_2_848 | -
Methylmalonyl-CoA carboxy-lyase | Methylmalonyl-CoA => CO2 + Propionyl-CoA | cytosol | 4.1.1.9 | ((CP022412_2_3059 or CP022412_2_3277 or CP022412_2_3464) and (CP022412_2_3280 or CP022412_2_3288)) or CP022412_2_421 or CP022412_2_848 | -
methylmalonyl-CoA carboxy-lyase | H+ + L-methylmalonyl-CoA => CO2 + Propionyl-CoA | cytosol | 4.1.1.9 | ((CP022412_2_3059 or CP022412_2_3277 or CP022412_2_3464) and (CP022412_2_3280 or CP022412_2_3288)) or CP022412_2_421 or CP022412_2_848 | -

Genes: CP022412_2_421, CP022412_2_848, CP022412_2_3059, CP022412_2_3277, CP022412_2_3464, CP022412_2_3280, CP022412_2_3288

Subsystem: tetracenomycin C biosynthesis